haeplu (asaldivar93/haematococcus_lacustris): G_Glutamate metabolism
Organism: an organism or community that the file does not name
13 reactions and 11 genes.

1. glutamate---ammonia ligase, cytosol (GAL)
   ATP + L-Glutamate + Ammonium → ADP + L-Glutamine + H+ + Phosphate  (cytoplasm)
   Genes: KAL6748569.1 or KAL6750027.1 or KAL6748726.1 or KAL6748726.1

2. glutamine---tRNA ligase (GLNTL)
   ATP + L-Glutamine + tRNA(Gln) → AMP + L-Glutaminyl-tRNA(Gln) + Diphosphate  (cytoplasm)
   Genes: KAL6761426.1 or KAL6760795.1

3. glutaminase (GAM), EC 1.4.1.13, 1.4.7.1, 3.5.1.2
   L-Glutamine + H2O → L-Glutamate + Ammonium  (chloroplast)

4. arginine decarboxylase, chloroplast (ARGDh), EC 4.1.1.15
   L-Glutamate + H+ → 4-Aminobutanoate + CO2  (chloroplast)

5. glutathione-disulfide reductase (GDR), EC 1.8.1.7
   Oxidized glutathione + H+ + Nicotinamide adenine dinucleotide - reduced → 2 Reduced glutathione + Nicotinamide adenine dinucleotide  (cytoplasm)
   Genes: KAL6757441.1 or KAL6756820.1 or KAL6762542.1 or KAL6759634.1

6. glutathione-disulfide reductase (NADP) (GDR_nadp)
   Oxidized glutathione + H+ + Nicotinamide adenine dinucleotide phosphate - reduced → 2 Reduced glutathione + Nicotinamide adenine dinucleotide phosphate  (cytoplasm)
   Genes: KAL6757441.1 or KAL6756820.1 or KAL6762542.1 or KAL6759634.1

7. glutathione-disulfide reductase (NADP), chloroplast (GDR_nadp_h), EC 1.8.1.7
   Oxidized glutathione + H+ + Nicotinamide adenine dinucleotide phosphate - reduced → 2 Reduced glutathione + Nicotinamide adenine dinucleotide phosphate  (chloroplast)
   Genes: KAL6757441.1 or KAL6756820.1 or KAL6762542.1 or KAL6759634.1

8. glutathione-disulfide reductase (NADP), mitochondria (GDR_nadp_m)
   Oxidized glutathione + H+ + Nicotinamide adenine dinucleotide phosphate - reduced → 2 Reduced glutathione + Nicotinamide adenine dinucleotide phosphate  (mitochondrion)
   Genes: KAL6757441.1 or KAL6756820.1 or KAL6762542.1 or KAL6759634.1

9. glutathione-disulfide reductase, chloroplast (GDRh), EC 1.8.1.7
   Oxidized glutathione + H+ + Nicotinamide adenine dinucleotide - reduced → 2 Reduced glutathione + Nicotinamide adenine dinucleotide  (chloroplast)
   Genes: KAL6757441.1 or KAL6756820.1 or KAL6762542.1 or KAL6759634.1

10. glutathione-disulfide reductase, mitochondria (GDRm), EC 1.8.1.7
   Oxidized glutathione + H+ + Nicotinamide adenine dinucleotide - reduced → 2 Reduced glutathione + Nicotinamide adenine dinucleotide  (mitochondrion)
   Genes: KAL6757441.1 or KAL6756820.1 or KAL6762542.1 or KAL6759634.1

11. glutamate synthase (ferrodoxin dependent) (GLUS_ferr), EC 1.4.7.1
   2-Oxoglutarate + 2 Reduced ferredoxin + L-Glutamine + 2 H+ → 2 Oxidized ferredoxin + 2 L-Glutamate  (chloroplast)

12. glutamate---tRNA ligase (GLUTL)
   ATP + L-Glutamate + tRNA(Glu) → AMP + L-Glutamyl-tRNA(Glu) + Diphosphate  (cytoplasm)
   Genes: KAL6761426.1 or KAL6760795.1

13. 5-phosphoribosylamine:diphosphate phospho-alpha-D-ribosyltransferase, chloroplast (PRDPARh), EC 2.4.2.14
   L-Glutamine + H2O + 5-Phospho-alpha-D-ribose 1-diphosphate → L-Glutamate + 2 H+ + Diphosphate + 5-Phospho-beta-D-ribosylamine  (chloroplast)
   Genes: KAL6745595.1 or KAL6745594.1

Genes: KAL6748569.1, KAL6750027.1, KAL6748726.1, KAL6757441.1, KAL6756820.1, KAL6762542.1, KAL6759634.1, KAL6761426.1, KAL6760795.1, KAL6745595.1, KAL6745594.1